One subsystem of AGORA2 Salmonella enterica subsp enterica serovar Agona str 19 F 03, a genome-scale metabolic model of Salmonella enterica subsp enterica serovar Agona str 19 F 03, version 2.01: 24 reactions and 27 genes.

- Maltose + maltotriose -> D-glucose + Maltotetraose in the cytosol. Amylomaltase (maltotriose) (EC 2.4.1.25), encoded by SA19_RS09140.
- H2O + alpha-Methyl-D-glucoside <-> D-glucose + methanol in the cytosol. beta-glucosidase (methyl-alpha-D-glucoside) (EC 3.2.1.21), encoded by WP_000871527.1 or SA19_RS22930.
- H2O + beta-Methylglucoside <-> D-glucose + methanol in the cytosol. beta-glucosidase (EC 3.2.1.21), encoded by SA19_RS22930 or WP_000871527.1.
- 2 Sucrose <-> 1F-beta-D-Fructosylsucrose + D-glucose in the cytosol. Sucrose:sucrose 1F-beta-D-fructosyltransferase, encoded by WP_000191407.1 or SA19_RS18280.
- Maltose + Maltotetraose -> D-glucose + maltopentaose in the cytosol. Amylomaltase (maltotetraose) (EC 2.4.1.25), encoded by SA19_RS09140.
- Maltose + maltopentaose -> D-glucose + Maltohexaose in the cytosol. Amylomaltase (maltopentaose) (EC 2.4.1.25), encoded by SA19_RS09140.
- Maltose + Maltohexaose -> D-glucose + maltoheptaose in the cytosol. Amylomaltase (maltohexaose) (EC 2.4.1.25), encoded by SA19_RS09140.
- maltoheptaose + phosphate <-> D-Glucose 1-phosphate + Maltohexaose in the cytosol. Maltodextrin phosphorylase (maltoheptaose) (EC 2.4.1.1), encoded by WP_000082241.1 or SA19_RS09145.
- 3-Phospho-D-glyceroyl phosphate + D-Glucose 1-phosphate <-> 3-Phospho-D-glycerate + Alpha-D-Glucose 1,6-bisphosphate in the cytosol. 3 phospho D glyceroyl phosphate alpha D glucose 1 phosphate 6 phosphotransferase, encoded by SA19_RS12770.
- CTP + D-Glucose 1-phosphate + H+ <-> CDPglucose + Diphosphate in the cytosol. Glucose-1-phosphate cytidylyltransferase (EC 2.7.7.33), encoded by WP_000648785.1 or SA19_RS20085.
- maltopentaose + phosphate <-> D-Glucose 1-phosphate + Maltotetraose in the cytosol. Maltodextrin phosphorylase (maltopentaose) (EC 2.4.1.1), encoded by SA19_RS09145 or WP_000082241.1.
- Maltohexaose + phosphate <-> D-Glucose 1-phosphate + maltopentaose in the cytosol. Maltodextrin phosphorylase (maltohexaose) (EC 2.4.1.1), encoded by SA19_RS09145 or WP_000082241.1.
- cellobiose + H2O -> 2 D-glucose in the cytosol. 1,4-beta-D-Glucan glucohydrolase (EC 3.2.1.21), encoded by WP_000871527.1 or SA19_RS22930.
- ATP + cellobiose -> 6-Phospho-beta-D-glucosyl-(1,4)-D-glucose + ADP + H+ in the cytosol. beta-glucoside kinase, cellobiose kinase, encoded by SA19_RS19195 or WP_001257320.1.
- ADP alpha-D-glucoside(2-) -> ADP + Glycogen + H+ in the cytosol. glycogen synthase (ADPGlc) (EC 2.4.1.21), encoded by SA19_RS09240.
- Glycogen + phosphate -> D-Glucose 1-phosphate in the cytosol. glycogen phosphorylase, encoded by (WP_000082241.1 or SA19_RS09145) or (SA19_RS09235 or WP_000993424.1).
- H2O + Maltose -> 2 D-glucose in the cytosol. Alpha-Glucosidase (EC 3.2.1.20), encoded by WP_000107277.1 or SA19_RS15950.
- H2O + Maltose 6-phosphate -> D-Glucose 6-phosphate + D-glucose in the cytosol. maltose-6-phosphate hydrolase (EC 3.2.1.122), no gene assigned.
- D-Glucose 6-phosphate + UDPglucose -> H+ + alpha,alpha-Trehalose 6-phosphate + UDP in the cytosol. alpha,alpha-trehalose-phosphate synthase (UDP-forming) (EC 2.4.1.15), encoded by SA19_RS11605.
- H2O + alpha,alpha-Trehalose 6-phosphate -> D-Glucose 6-phosphate + D-glucose in the cytosol. trehalose-6-phosphate hydrolase (EC 3.2.1.93), encoded by SA19_RS26865.
- H2O + alpha,alpha-Trehalose 6-phosphate -> phosphate + Trehalose in the cytosol. trehalose-phosphatase (EC 3.1.3.12), encoded by SA19_RS11600.
- H2O + Trehalose -> 2 D-glucose in the cytosol. Alpha, Alpha-Trehalase (EC 3.2.1.28), encoded by (WP_000934254.1 or WP_000612835.1 or SA19_RS12200) or SA19_RS09560.
- Acetyl-CoA + Maltose <-> Acetyl-maltose + CoA in the cytosol. maltose O-acetyltransferase (EC 2.3.1.79), encoded by WP_001278793.1 or SA19_RS15620.
- H2O + UDPglucose -> D-Glucose 1-phosphate + 2 H+ + UMP in the cytosol. UDPglucose Pyrophosphohydrolase (EC 3.6.1.45, 3.6.1.8, 3.6.1.9), encoded by SA19_RS15510.

Genes: SA19_RS09140, WP_000871527.1, SA19_RS22930, SA19_RS19195, WP_001257320.1, SA19_RS12770, WP_000648785.1, SA19_RS20085, WP_000082241.1, SA19_RS09145, SA19_RS09235, WP_000993424.1, SA19_RS09240, WP_000107277.1, SA19_RS15950, WP_001278793.1, SA19_RS15620, WP_000191407.1, SA19_RS18280, SA19_RS26865, SA19_RS11600, SA19_RS11605, WP_000934254.1, WP_000612835.1, SA19_RS12200, SA19_RS09560, SA19_RS15510

Subsystem: Starch and sucrose metabolism